1262887.0 (lanl/friendlyNets): Glycine, serine and threonine metabolism
Organism: Eubacterium sp. CAG:252
15 reactions and 17 genes.
The model file names no subsystems; reactions are grouped by the subsystem or pathway that their identifiers have in BiGG, VMH, KEGG or MetaCyc, so a group may be only a fragment of its pathway.

1. ATP:L-aspartate 4-phosphotransferase, EC 2.7.2.4
   ATP + L-Aspartate <-> 4-Phospho-L-aspartate + ADP  (cytosol)
   Genes: CDB67192.1

2. L-Aspartate-4-semialdehyde:NADP+ oxidoreductase (phosphorylating), EC 1.2.1.11
   NADPH + H+ + 4-Phospho-L-aspartate -> NADP + Phosphate + L-Aspartate4-semialdehyde  (cytosol)
   Genes: CDB68022.1

3. L-Homoserine:NAD+ oxidoreductase, EC 1.1.1.3
   L-Homoserine + NAD <-> NADH + H+ + L-Aspartate4-semialdehyde  (cytosol)
   Genes: CDB67191.1 or CDB68219.1

4. L-Homoserine:NADP+ oxidoreductase, EC 1.1.1.3
   NADP + L-Homoserine <-> NADPH + H+ + L-Aspartate4-semialdehyde  (cytosol)
   Genes: CDB67191.1 or CDB68219.1

5. 5,10-Methylenetetrahydrofolate:glycine hydroxymethyltransferase, EC 2.1.2.1
   H2O + Glycine + 5-10-Methylenetetrahydrofolate <-> Tetrahydrofolate + L-Serine  (cytosol)
   Genes: CDB69148.1 or CDB69403.1

6. L-serine ammonia-lyase, EC 4.2.1.13, 4.3.1.17, 4.3.1.19
   L-Serine -> Pyruvate + NH3  (cytosol)
   Genes: (CDB69401.1 and CDB69402.1) or CDB69505.1

7. L-serine hydro-lyase [adding 1-C-(indol-3-yl)glycerol 3-phosphate; L-tryptophan and glyceraldehyde-3-phosphate-forming], EC 4.2.1.20
   L-Serine + Indoleglycerol phosphate -> H2O + L-Tryptophan + Glyceraldehyde3-phosphate  (cytosol)
   Genes: CDB68057.1 and CDB68056.1

8. ATP:L-homoserine O-phosphotransferase, EC 2.7.1.39
   ATP + L-Homoserine -> O-Phospho-L-homoserine + ADP + H+  (cytosol)
   Genes: CDB68998.1

9. O-phospho-L-homoserine phosphate-lyase (adding water;L-threonine-forming), EC 4.2.3.1, 4.2.99.2
   H2O + O-Phospho-L-homoserine -> Phosphate + L-Threonine  (cytosol)
   Genes: CDB68278.1

10. L-threonine ammonia-lyase (2-oxobutanoate-forming), EC 4.3.1.19
   L-Threonine -> 2-Oxobutyrate + NH3  (cytosol)
   Genes: CDB69505.1

11. O-phospho-L-serine phosphohydrolase, EC 3.1.3.3
   phosphoserine + H2O -> Phosphate + L-Serine  (cytosol)
   Genes: CDB68998.1

12. 3-Phospho-D-glycerate:NAD+ 2-oxidoreductase, EC 1.1.1.95
   NAD + 3-Phosphoglycerate <-> 3-Phosphonooxypyruvate + NADH + H+  (cytosol)
   Genes: CDB68733.1 or CDB68119.1

13. 3-Phosphoserine:2-oxoglutarate aminotransferase, EC 2.6.1.52
   2-Oxoglutarate + phosphoserine <-> L-Glutamate + 3-Phosphonooxypyruvate  (cytosol)
   Genes: CDB68120.1

14. choline dehydrogenase, EC 1.1.1.1
   NAD + Choline <-> Betaine aldehyde + NADH + H+  (cytosol)
   Genes: CDB68178.1

15. Succinyl-CoA:glycine C-succinyl-transferase(decarboxylating), EC 2.3.1.37
   Glycine + H+ + Succinyl-CoA -> CoA + CO2 + 5-Aminolevulinate  (cytosol)